Pathway: Biosynthesis of cofactors - Helicobacter pylori Lithuania75
KEGG pathway hph01240
Organism: Helicobacter pylori Lithuania75 (Prokaryotes > Bacteria > Campylobacterota > Helicobacter)
The steps and any description are KEGG's general ones. This genome's genes are matched to them by orthology.
Class: Pathway map

[Heme biosynthesis, plants and bacteria, glutamate => heme (module M00121, complete in this genome)]
1) L-Glutamate => L-Glutamyl-tRNA(Glu). tRNA(Glu) + L-Glutamate + ATP <=> L-Glutamyl-tRNA(Glu) + Diphosphate + AMP (R05578, EC 6.1.1.17). Catalysed by glutamyl-tRNA synthetase: gltX (HPLT_02335), HPLT_03210.
2) L-Glutamyl-tRNA(Glu) => (S)-4-Amino-5-oxopentanoate. L-Glutamyl-tRNA(Glu) + NADPH + H+ <=> (S)-4-Amino-5-oxopentanoate + tRNA(Glu) + NADP+ (R04109, EC 1.2.1.70). Catalysed by glutamyl-tRNA reductase: hemA (HPLT_01245).
3) (S)-4-Amino-5-oxopentanoate => 5-Aminolevulinate. 5-Aminolevulinate <=> (S)-4-Amino-5-oxopentanoate (R02272, EC 5.4.3.8). Catalysed by glutamate-1-semialdehyde 2,1-aminomutase: HPLT_01575.
4) 5-Aminolevulinate => Porphobilinogen. 2 5-Aminolevulinate <=> Porphobilinogen + 2 H2O (R00036, EC 4.2.1.24). Catalysed by porphobilinogen synthase: HPLT_00860.
5) Porphobilinogen => Hydroxymethylbilane. 4 Porphobilinogen + H2O <=> Hydroxymethylbilane + 4 Ammonia (R00084, EC 2.5.1.61). Catalysed by hydroxymethylbilane synthase: hemC (HPLT_01235).
6) Hydroxymethylbilane => Uroporphyrinogen III. Hydroxymethylbilane <=> Uroporphyrinogen III + H2O (R03165, EC 4.2.1.75). Catalysed by uroporphyrinogen-III synthase: hemD (HPLT_06125).
7) Uroporphyrinogen III => Coproporphyrinogen III. Uroporphyrinogen III <=> Coproporphyrinogen III + 4 CO2 (R03197, EC 4.1.1.37). Catalysed by uroporphyrinogen decarboxylase: hemE (HPLT_03005).
8) Coproporphyrinogen III => Protoporphyrinogen IX. Coproporphyrinogen III + 2 S-Adenosyl-L-methionine <=> Protoporphyrinogen IX + 2 CO2 + 2 L-Methionine + 2 5'-Deoxyadenosine (R06895, EC 1.3.98.3). Catalysed by oxygen-independent coproporphyrinogen III oxidase: HPLT_03325.
9) Protoporphyrinogen IX => Protoporphyrin. Protoporphyrinogen IX + 3 Acceptor <=> Protoporphyrin + 3 Reduced acceptor (R12605, EC 1.3.99.-). Catalysed by protoporphyrinogen IX oxidase: HPLT_07385.
10) Protoporphyrin => Heme. Protoporphyrin + Fe2+ <=> Heme + 2 H+ (R00310, EC 4.98.1.1). Catalysed by protoporphyrin/coproporphyrin ferrochelatase: hemH (HPLT_05335).

[Pyrimidine ribonucleotide biosynthesis, UMP => UDP/UTP,CDP/CTP (module M00052, complete in this genome)]
1) UMP <=> UDP. ATP + UMP <=> ADP + UDP (R00158, EC 2.7.4.22). Catalysed by uridylate kinase: pyrH (HPLT_03920).
2) UDP <=> UTP. ATP + UDP <=> ADP + UTP (R00156, EC 2.7.4.6). Catalysed by nucleoside-diphosphate kinase: ndk (HPLT_01035).
3) UTP => CTP. ATP + UTP + Ammonia <=> ADP + Orthophosphate + CTP (R00571, EC 6.3.4.2). Catalysed by CTP synthase: pyrG (HPLT_01775). Alternatively: ATP + UTP + L-Glutamine + H2O <=> ADP + Orthophosphate + CTP + L-Glutamate (R00573, EC 6.3.4.2). Catalysed by CTP synthase: pyrG.
4) CTP <=> CDP. ATP + CDP <=> ADP + CTP (R00570, EC 2.7.4.6). Catalysed by nucleoside-diphosphate kinase: ndk.

[Coenzyme A biosynthesis, pantothenate => CoA (module M00120, complete in this genome)]
1) Pantothenate => D-4'-Phosphopantothenate. ATP + Pantothenate <=> ADP + D-4'-Phosphopantothenate (R03018, EC 2.7.1.33). Catalysed by type III pantothenate kinase: HPLT_04365.
2) D-4'-Phosphopantothenate => (R)-4'-Phosphopantothenoyl-L-cysteine. CTP + D-4'-Phosphopantothenate + L-Cysteine <=> CMP + Diphosphate + (R)-4'-Phosphopantothenoyl-L-cysteine (R04231, EC 6.3.2.5). Catalysed by phosphopantothenoylcysteine decarboxylase / phosphopantothenate---cysteine ligase: HPLT_04260.
3) (R)-4'-Phosphopantothenoyl-L-cysteine => Pantetheine 4'-phosphate. (R)-4'-Phosphopantothenoyl-L-cysteine <=> Pantetheine 4'-phosphate + CO2 (R03269, EC 4.1.1.36). Catalysed by phosphopantothenoylcysteine decarboxylase / phosphopantothenate---cysteine ligase: HPLT_04260.
4) Pantetheine 4'-phosphate => Dephospho-CoA. ATP + Pantetheine 4'-phosphate <=> Diphosphate + Dephospho-CoA (R03035, EC 2.7.7.3). Catalysed by pantetheine-phosphate adenylyltransferase: coaD (HPLT_07335).
5) Dephospho-CoA => CoA. ATP + Dephospho-CoA <=> ADP + CoA (R00130, EC 2.7.1.24). Catalysed by dephospho-CoA kinase: coaE (HPLT_04210).

[Biotin biosynthesis, pimeloyl-ACP/CoA => biotin (module M00123, complete in this genome)]
1) Pimeloyl-[acyl-carrier protein] => 8-Amino-7-oxononanoate. Pimeloyl-[acyl-carrier protein] + L-Alanine <=> 8-Amino-7-oxononanoate + Acyl-carrier protein + CO2 (R10124, EC 2.3.1.47). Catalysed by 8-amino-7-oxononanoate synthase: HPLT_02975.
2) New starting compound: Pimeloyl-CoA => 8-Amino-7-oxononanoate. Pimeloyl-CoA + L-Alanine <=> 8-Amino-7-oxononanoate + CoA + CO2 (R03210, EC 2.3.1.47). Catalysed by 8-amino-7-oxononanoate synthase: HPLT_02975.
3) 8-Amino-7-oxononanoate => 7,8-Diaminononanoate. S-Adenosyl-L-methionine + 8-Amino-7-oxononanoate <=> S-Adenosyl-4-methylthio-2-oxobutanoate + 7,8-Diaminononanoate (R03231, EC 2.6.1.62). Catalysed by adenosylmethionine---8-amino-7-oxononanoate aminotransferase: HPLT_04960.
4) 7,8-Diaminononanoate => Dethiobiotin. ATP + 7,8-Diaminononanoate + CO2 <=> ADP + Orthophosphate + Dethiobiotin (R03182, EC 6.3.3.3). Catalysed by dethiobiotin synthetase: HPLT_00145.
5) Dethiobiotin => Biotin. Dethiobiotin + Sulfur donor + 2 S-Adenosyl-L-methionine + 2 e- + 2 H+ <=> Biotin + 2 L-Methionine + 2 5'-Deoxyadenosine (R01078, EC 2.8.1.6). Catalysed by biotin synthase: HPLT_06945.

[Molybdenum cofactor biosynthesis, GTP => molybdenum cofactor (module M00880, complete in this genome)]
1) GTP => (8S)-3',8-Cyclo-7,8-dihydroguanosine 5'-triphosphate. GTP + S-Adenosyl-L-methionine + Reduced acceptor <=> (8S)-3',8-Cyclo-7,8-dihydroguanosine 5'-triphosphate + 5'-Deoxyadenosine + L-Methionine + Acceptor (R09394, EC 4.1.99.22). Catalysed by GTP 3',8-cyclase: moaA (HPLT_03870).
2) (8S)-3',8-Cyclo-7,8-dihydroguanosine 5'-triphosphate => Precursor Z. (8S)-3',8-Cyclo-7,8-dihydroguanosine 5'-triphosphate + H2O <=> Precursor Z + Diphosphate (R11372, EC 4.6.1.17). Catalysed by cyclic pyranopterin monophosphate synthase: moaC (HPLT_04030).
3) Precursor Z => Molybdopterin. Precursor Z + 2 Thiocarboxy-[sulfur-carrier protein] <=> Molybdopterin + 2 Sulfur-carrier protein (R09395, EC 2.8.1.12). Catalysed by molybdopterin synthase catalytic subunit: HPLT_04040.
4) Molybdopterin => Adenylated molybdopterin. ATP + Molybdopterin <=> Diphosphate + Adenylated molybdopterin (R09726, EC 2.7.7.75). Catalysed by molybdopterin adenylyltransferase: mogA (HPLT_04035).
5) Adenylated molybdopterin => Molybdoenzyme molybdenum cofactor. Adenylated molybdopterin + Molybdate <=> Molybdoenzyme molybdenum cofactor + AMP + H2O (R09735, EC 2.10.1.1). Catalysed by molybdopterin molybdotransferase: HPLT_00900.

[Menaquinone biosynthesis, modified futalosine pathway (module M00931, complete in this genome)]
1) Chorismate => 3-[(1-Carboxyvinyl)oxy]benzoate. Chorismate <=> 3-[(1-Carboxyvinyl)oxy]benzoate + H2O (R10666, EC 4.2.1.151). Catalysed by chorismate dehydratase: HPLT_03925.
2) 3-[(1-Carboxyvinyl)oxy]benzoate => 6-Amino-6-deoxyfutalosine. S-Adenosyl-L-methionine + 3-[(1-Carboxyvinyl)oxy]benzoate + H2O <=> 6-Amino-6-deoxyfutalosine + L-Methionine + HCO3- (R10667, EC 2.5.1.120). Catalysed by aminodeoxyfutalosine synthase: HPLT_03270.
3) 6-Amino-6-deoxyfutalosine => Dehypoxanthine futalosine. 6-Amino-6-deoxyfutalosine + H2O <=> Dehypoxanthine futalosine + Adenine (R10668, EC 3.2.2.30). Catalysed by adenosylhomocysteine/aminodeoxyfutalosine nucleosidase: HPLT_00485.
4) Dehypoxanthine futalosine => Cyclic dehypoxanthine futalosine. Dehypoxanthine futalosine + S-Adenosyl-L-methionine <=> Cyclic dehypoxanthine futalosine + 5'-Deoxyadenosine + L-Methionine (R08588, EC 1.21.98.1). Catalysed by cyclic dehypoxanthinyl futalosine synthase: HPLT_03280.
5) Cyclic dehypoxanthine futalosine => 1,4-Dihydroxy-6-naphthoate. Cyclic dehypoxanthine futalosine <=> 1,4-Dihydroxy-6-naphthoate + Glycerone (R08589, EC 4.1.99.29). Catalysed by 5,8-dihydroxy-2-naphthoate synthase: HPLT_00800.

[Adenine ribonucleotide biosynthesis, IMP => ADP,ATP (module M00049, complete in this genome)]
1) IMP => N6-(1,2-Dicarboxyethyl)-AMP. GTP + IMP + L-Aspartate <=> GDP + Orthophosphate + N6-(1,2-Dicarboxyethyl)-AMP (R01135, EC 6.3.4.4). Catalysed by adenylosuccinate synthase: HPLT_01325.
2) N6-(1,2-Dicarboxyethyl)-AMP => AMP. N6-(1,2-Dicarboxyethyl)-AMP <=> Fumarate + AMP (R01083, EC 4.3.2.2). Catalysed by adenylosuccinate lyase: HPLT_05515.
3) AMP => ADP. ATP + AMP <=> 2 ADP (R00127, EC 2.7.4.3). Catalysed by adenylate kinase: adk (HPLT_03070).
4) ADP => ATP. ATP + NDP <=> ADP + Nucleoside triphosphate (R00331, EC 2.7.4.6). Catalysed by nucleoside-diphosphate kinase: ndk.

[Pimeloyl-ACP biosynthesis, BioC-BioH pathway, malonyl-ACP => pimeloyl-ACP (module M00572, partly present)]
1) Malonyl-[acyl-carrier protein] => Malonyl-[acp] methyl ester. S-Adenosyl-L-methionine + Malonyl-[acyl-carrier protein] <=> S-Adenosyl-L-homocysteine + Malonyl-[acp] methyl ester (R09543, EC 2.1.1.197). Catalysed by malonyl-CoA O-methyltransferase: HPLT_06295.
2) Malonyl-[acp] methyl ester => 3-Ketoglutaryl-[acp] methyl ester. Malonyl-[acp] methyl ester + Malonyl-[acyl-carrier protein] <=> 3-Ketoglutaryl-[acp] methyl ester + CO2 + Acyl-carrier protein (R10115, EC 2.3.1.179). Catalysed by 3-oxoacyl-[acyl-carrier-protein] synthase II: HPLT_02770.
3) 3-Ketoglutaryl-[acp] methyl ester => 3-Hydroxyglutaryl-[acp] methyl ester. 3-Ketoglutaryl-[acp] methyl ester + NADPH + H+ <=> 3-Hydroxyglutaryl-[acp] methyl ester + NADP+ (R10116, EC 1.1.1.100). Catalysed by 3-oxoacyl-[acyl-carrier protein] reductase: fabG (HPLT_02785).
4) 3-Hydroxyglutaryl-[acp] methyl ester => Enoylglutaryl-[acp] methyl ester. 3-Hydroxyglutaryl-[acp] methyl ester <=> Enoylglutaryl-[acp] methyl ester + H2O (R10117, EC 4.2.1.59). Catalysed by 3-hydroxyacyl-[acyl-carrier-protein] dehydratase: fabZ (HPLT_06900).
5) Enoylglutaryl-[acp] methyl ester => Glutaryl-[acp] methyl ester. Enoylglutaryl-[acp] methyl ester + NADPH + H+ <=> Glutaryl-[acp] methyl ester + NADP+ (R10118, EC 1.3.1.10). Catalysed by enoyl-[acyl-carrier protein] reductase I: HPLT_01020.
6) Glutaryl-[acp] methyl ester => 3-Ketopimeloyl-[acp] methyl ester. Glutaryl-[acp] methyl ester + Malonyl-[acyl-carrier protein] <=> 3-Ketopimeloyl-[acp] methyl ester + CO2 + Acyl-carrier protein (R10119, EC 2.3.1.179). Catalysed by 3-oxoacyl-[acyl-carrier-protein] synthase II: HPLT_02770.
7) 3-Ketopimeloyl-[acp] methyl ester => 3-Hydroxypimeloyl-[acp] methyl ester. 3-Ketopimeloyl-[acp] methyl ester + NADPH + H+ <=> 3-Hydroxypimeloyl-[acp] methyl ester + NADP+ (R10120, EC 1.1.1.100). Catalysed by 3-oxoacyl-[acyl-carrier protein] reductase: fabG.
8) 3-Hydroxypimeloyl-[acp] methyl ester => Enoylpimeloyl-[acp] methyl ester. 3-Hydroxypimeloyl-[acp] methyl ester <=> Enoylpimeloyl-[acp] methyl ester + H2O (R10121, EC 4.2.1.59). Catalysed by 3-hydroxyacyl-[acyl-carrier-protein] dehydratase: fabZ.
9) Enoylpimeloyl-[acp] methyl ester => Pimeloyl-[acyl-carrier protein] methyl ester. Enoylpimeloyl-[acp] methyl ester + NADPH + H+ <=> Pimeloyl-[acyl-carrier protein] methyl ester + NADP+ (R10122, EC 1.3.1.10). Catalysed by enoyl-[acyl-carrier protein] reductase I: HPLT_01020.
10) Pimeloyl-[acyl-carrier protein] methyl ester => Pimeloyl-[acyl-carrier protein]. Reaction R09725. No gene is listed for this step.

[Riboflavin biosynthesis, plants and bacteria, GTP => riboflavin/FMN/FAD (module M00125, partly present)]
1) GTP => 2,5-Diamino-6-(5-phospho-D-ribosylamino)pyrimidin-4(3H)-one. GTP + 4 H2O <=> Formate + 2,5-Diamino-6-(5-phospho-D-ribosylamino)pyrimidin-4(3H)-one + 2 Orthophosphate (R00425, EC 3.5.4.25). Catalysed by GTP cyclohydrolase II: ribA (HPLT_04050); 3,4-dihydroxy 2-butanone 4-phosphate synthase / GTP cyclohydrolase II: HPLT_04060.
2) 2,5-Diamino-6-(5-phospho-D-ribosylamino)pyrimidin-4(3H)-one => 5-Amino-6-(5'-phosphoribosylamino)uracil. 2,5-Diamino-6-(5-phospho-D-ribosylamino)pyrimidin-4(3H)-one + H2O <=> 5-Amino-6-(5'-phosphoribosylamino)uracil + Ammonia (R03459, EC 3.5.4.26). Catalysed by diaminohydroxyphosphoribosylaminopyrimidine deaminase / 5-amino-6-(5-phosphoribosylamino)uracil reductase: HPLT_07500.
3) 5-Amino-6-(5'-phosphoribosylamino)uracil => 5-Amino-6-(5'-phospho-D-ribitylamino)uracil. 5-Amino-6-(5'-phospho-D-ribitylamino)uracil + NADP+ <=> 5-Amino-6-(5'-phosphoribosylamino)uracil + NADPH + H+ (R03458, EC 1.1.1.193). Catalysed by diaminohydroxyphosphoribosylaminopyrimidine deaminase / 5-amino-6-(5-phosphoribosylamino)uracil reductase: HPLT_07500.
4) 5-Amino-6-(5'-phospho-D-ribitylamino)uracil => 5-Amino-6-(1-D-ribitylamino)uracil. Reaction R07280. No gene is listed for this step.
5) New starting compound: D-Ribulose 5-phosphate => L-3,4-Dihydroxybutan-2-one 4-phosphate. D-Ribulose 5-phosphate <=> L-3,4-Dihydroxybutan-2-one 4-phosphate + Formate (R07281, EC 4.1.99.12). Catalysed by 3,4-dihydroxy 2-butanone 4-phosphate synthase / GTP cyclohydrolase II: HPLT_04060.
6) 5-Amino-6-(1-D-ribitylamino)uracil + L-3,4-Dihydroxybutan-2-one 4-phosphate => 6,7-Dimethyl-8-(D-ribityl)lumazine. 5-Amino-6-(1-D-ribitylamino)uracil + L-3,4-Dihydroxybutan-2-one 4-phosphate <=> 6,7-Dimethyl-8-(D-ribityl)lumazine + 2 H2O + Orthophosphate (R04457, EC 2.5.1.78). Catalysed by 6,7-dimethyl-8-ribityllumazine synthase: ribH (HPLT_00010).
7) 6,7-Dimethyl-8-(D-ribityl)lumazine => Riboflavin. 2 6,7-Dimethyl-8-(D-ribityl)lumazine <=> Riboflavin + 5-Amino-6-(1-D-ribitylamino)uracil (R00066, EC 2.5.1.9). Catalysed by riboflavin synthase: HPLT_08130.
8) Riboflavin => FMN. ATP + Riboflavin <=> ADP + FMN (R00549, EC 2.7.1.26). Catalysed by riboflavin kinase / FMN adenylyltransferase: HPLT_01850.
9) FMN => FAD. ATP + FMN <=> Diphosphate + FAD (R00161, EC 2.7.7.2). Catalysed by riboflavin kinase / FMN adenylyltransferase: HPLT_01850.

[De novo pyrimidine biosynthesis, glutamine (+ PRPP) => UMP (module M00051, partly present)]
1) L-Glutamine => Carbamoyl phosphate. 2 ATP + L-Glutamine + HCO3- + H2O <=> 2 ADP + Orthophosphate + L-Glutamate + Carbamoyl phosphate (R00575, EC 6.3.5.5). Catalysed by carbamoyl-phosphate synthase large subunit: carB (HPLT_04670); carbamoyl-phosphate synthase small subunit: HPLT_06190.
2) Carbamoyl phosphate => N-Carbamoyl-L-aspartate. Carbamoyl phosphate + L-Aspartate <=> Orthophosphate + N-Carbamoyl-L-aspartate (R01397, EC 2.1.3.2). Catalysed by aspartate carbamoyltransferase catalytic subunit: pyrB (HPLT_01865).
3) N-Carbamoyl-L-aspartate => (S)-Dihydroorotate. (S)-Dihydroorotate + H2O <=> N-Carbamoyl-L-aspartate (R01993, EC 3.5.2.3). Catalysed by dihydroorotase: HPLT_01370, HPLT_02890.
4) (S)-Dihydroorotate => Orotate. (S)-Dihydroorotate + Quinone <=> Orotate + Hydroquinone (R01868, EC 1.3.5.2). Catalysed by dihydroorotate dehydrogenase: HPLT_02245.
5) Orotate + 5-Phospho-alpha-D-ribose 1-diphosphate => Orotidine 5'-phosphate. Orotidine 5'-phosphate + Diphosphate <=> Orotate + 5-Phospho-alpha-D-ribose 1-diphosphate (R01870, EC 2.4.2.10). Catalysed by orotate phosphoribosyltransferase: pyrE (HPLT_06310).
6) Orotidine 5'-phosphate => UMP. Orotidine 5'-phosphate <=> UMP + CO2 (R00965, EC 4.1.1.23). Catalysed by orotidine-5'-phosphate decarboxylase: HPLT_00025.

[NAD biosynthesis, aspartate => quinolinate => NAD (module M00115, partly present)]
1) L-Aspartate => Iminoaspartate. Reaction R00481 or R07410 or R07407. No gene is listed for this step.
2) Iminoaspartate => Quinolinate. Quinolinate + 2 H2O + Orthophosphate <=> Iminoaspartate + Glycerone phosphate (R04292, EC 2.5.1.72). Catalysed by quinolinate synthase: HPLT_06805, HPLT_06810.
3) Quinolinate => Nicotinate D-ribonucleotide. Nicotinate D-ribonucleotide + Diphosphate + CO2 <=> Quinolinate + 5-Phospho-alpha-D-ribose 1-diphosphate (R03348, EC 2.4.2.19). Catalysed by nicotinate-nucleotide pyrophosphorylase (carboxylating): HPLT_06800.
4) Nicotinate D-ribonucleotide => Deamino-NAD+. ATP + Nicotinate D-ribonucleotide <=> Diphosphate + Deamino-NAD+ (R03005, EC 2.7.7.18). Catalysed by nicotinate-nucleotide adenylyltransferase: HPLT_06710.
5) Deamino-NAD+ => NAD+. ATP + Deamino-NAD+ + Ammonia <=> AMP + Diphosphate + NAD+ (R00189, EC 6.3.1.5). Catalysed by NAD+ synthase: HPLT_01690.

[Pantothenate biosynthesis, valine/L-aspartate => pantothenate (module M00119, partly present)]
1) L-Valine <=> 3-Methyl-2-oxobutanoic acid. L-Valine + 2-Oxoglutarate <=> 3-Methyl-2-oxobutanoic acid + L-Glutamate (R01214, EC 2.6.1.42). Catalysed by branched-chain amino acid aminotransferase: HPLT_07295.
2) 3-Methyl-2-oxobutanoic acid => 2-Dehydropantoate. 5,10-Methylenetetrahydrofolate + 3-Methyl-2-oxobutanoic acid + H2O <=> Tetrahydrofolate + 2-Dehydropantoate (R01226, EC 2.1.2.11). Catalysed by 3-methyl-2-oxobutanoate hydroxymethyltransferase: panB (HPLT_02010).
3) 2-Dehydropantoate => (R)-Pantoate. Reaction R02472. No gene is listed for this step.
4) New starting compound: L-Aspartate => beta-Alanine. L-Aspartate <=> beta-Alanine + CO2 (R00489, EC 4.1.1.11). Catalysed by aspartate 1-decarboxylase: HPLT_00170.
5) (R)-Pantoate + beta-Alanine => Pantothenate. ATP + (R)-Pantoate + beta-Alanine <=> AMP + Diphosphate + Pantothenate (R02473, EC 6.3.2.1). Catalysed by pantoate--beta-alanine ligase: panC (HPLT_00030).

[C1-unit interconversion, prokaryotes (module M00140, partly present)]
1) Tetrahydrofolate => 5,10-Methylenetetrahydrofolate. 5,10-Methylenetetrahydrofolate + Glycine + H2O <=> Tetrahydrofolate + L-Serine (R00945, EC 2.1.2.1). Catalysed by glycine hydroxymethyltransferase: HPLT_00960.
2) 5,10-Methylenetetrahydrofolate <=> 5,10-Methenyltetrahydrofolate. 5,10-Methylenetetrahydrofolate + NADP+ <=> 5,10-Methenyltetrahydrofolate + NADPH (R01220, EC 1.5.1.5). Catalysed by methylenetetrahydrofolate dehydrogenase (NADP+) / methenyltetrahydrofolate cyclohydrolase: HPLT_02865.
3) 5,10-Methenyltetrahydrofolate <=> 10-Formyltetrahydrofolate. 5,10-Methenyltetrahydrofolate + H2O <=> 10-Formyltetrahydrofolate + H+ (R01655, EC 3.5.4.9). Catalysed by methylenetetrahydrofolate dehydrogenase (NADP+) / methenyltetrahydrofolate cyclohydrolase: HPLT_02865.
4) 10-Formyltetrahydrofolate => Tetrahydrofolate. Reaction R00943. No gene is listed for this step.

[Further reactions]
  4-Amino-2-methyl-5-(phosphooxymethyl)pyrimidine => 4-Amino-5-hydroxymethyl-2-methylpyrimidine diphosphate. ATP + 4-Amino-2-methyl-5-(phosphooxymethyl)pyrimidine <=> ADP + 4-Amino-5-hydroxymethyl-2-methylpyrimidine diphosphate (R04509, EC 2.7.4.7). Catalysed by hydroxymethylpyrimidine/phosphomethylpyrimidine kinase: HPLT_04275.
  4-Amino-5-hydroxymethyl-2-methylpyrimidine diphosphate + 2-(2-Carboxy-4-methylthiazol-5-yl)ethyl phosphate => Thiamin monophosphate. 4-Amino-5-hydroxymethyl-2-methylpyrimidine diphosphate + 2-(2-Carboxy-4-methylthiazol-5-yl)ethyl phosphate <=> Thiamin monophosphate + Diphosphate + CO2 (R10712, EC 2.5.1.3). Catalysed by thiamine-phosphate pyrophosphorylase: thiE (HPLT_04270).
  Demethylmenaquinol => Menaquinol. Demethylmenaquinol + S-Adenosyl-L-methionine <=> Menaquinol + S-Adenosyl-L-homocysteine (R09736, EC 2.1.1.163). Catalysed by demethylmenaquinone methyltransferase / 2-methoxy-6-polyprenyl-1,4-benzoquinol methylase: ubiE (HPLT_07380).
  4-Hydroxybenzoate + all-trans-Polyprenyl diphosphate => 4-Hydroxy-3-polyprenylbenzoate. all-trans-Polyprenyl diphosphate + 4-Hydroxybenzoate <=> 4-Hydroxy-3-polyprenylbenzoate + Diphosphate (R05000, EC 2.5.1.39). Catalysed by 4-hydroxybenzoate polyprenyltransferase: ubiA (HPLT_06830).
  4-Hydroxy-3-polyprenylbenzoate => 2-Polyprenylphenol. 2-Polyprenylphenol + CO2 <=> 4-Hydroxy-3-polyprenylbenzoate (R04985, EC 4.1.1.98). Catalysed by 4-hydroxy-3-polyprenylbenzoate decarboxylase: HPLT_05235; flavin prenyltransferase: HPLT_07340.
  2-Methoxy-6-all-trans-polyprenyl-1,4-benzoquinol => 5-Methoxy-2-methyl-3-(all-trans-polyprenyl)benzene-1,4-diol. S-Adenosyl-L-methionine + 2-Methoxy-6-all-trans-polyprenyl-1,4-benzoquinol <=> S-Adenosyl-L-homocysteine + 5-Methoxy-2-methyl-3-(all-trans-polyprenyl)benzene-1,4-diol (R09737, EC 2.1.1.201). Catalysed by demethylmenaquinone methyltransferase / 2-methoxy-6-polyprenyl-1,4-benzoquinol methylase: ubiE.
  Coproporphyrin III => Fe-coproporphyrin III. Fe-coproporphyrin III + 2 H+ <=> Coproporphyrin III + Fe2+ (R11329, EC 4.99.1.9). Catalysed by protoporphyrin/coproporphyrin ferrochelatase: hemH.
  7,8-Dihydroneopterin => 6-(Hydroxymethyl)-7,8-dihydropterin. 7,8-Dihydroneopterin <=> Glycolaldehyde + 6-(Hydroxymethyl)-7,8-dihydropterin (R03504, EC 4.1.2.25). Catalysed by 7,8-dihydroneopterin aldolase/epimerase/oxygenase: HPLT_07525.
  6-(Hydroxymethyl)-7,8-dihydropterin => Dihydropteroate. 6-(Hydroxymethyl)-7,8-dihydropterin + 4-Aminobenzoate <=> Dihydropteroate + H2O (R03066, EC 2.5.1.15). Catalysed by dihydropteroate synthase: HPLT_06165.
  6-Hydroxymethyl-7,8-dihydropterin diphosphate => Dihydropteroate. 6-Hydroxymethyl-7,8-dihydropterin diphosphate + 4-Aminobenzoate <=> Diphosphate + Dihydropteroate (R03067, EC 2.5.1.15). Catalysed by dihydropteroate synthase: HPLT_06165.
  Dihydropteroate => Dihydrofolate. ATP + Dihydropteroate + L-Glutamate <=> ADP + Orthophosphate + Dihydrofolate (R02237, EC 6.3.2.12, 6.3.2.17). Catalysed by dihydrofolate synthase / folylpolyglutamate synthase: HPLT_07975.
  D-Glucose 1-phosphate => UDP-glucose. UTP + D-Glucose 1-phosphate <=> Diphosphate + UDP-glucose (R00289, EC 2.7.7.9). Catalysed by UTP--glucose-1-phosphate uridylyltransferase: HPLT_03225.
  O-Phospho-4-hydroxy-L-threonine => 2-Amino-3-oxo-4-phosphonooxybutyrate. O-Phospho-4-hydroxy-L-threonine + NAD+ <=> 2-Amino-3-oxo-4-phosphonooxybutyrate + NADH + H+ (R05681, EC 1.1.1.262). Catalysed by 4-hydroxythreonine-4-phosphate dehydrogenase: pdxA (HPLT_08175).
  2-Amino-3-oxo-4-phosphonooxybutyrate => 3-Amino-2-oxopropyl phosphate. 2-Amino-3-oxo-4-phosphonooxybutyrate <=> 3-Amino-2-oxopropyl phosphate + CO2 (R07406, EC 1.1.1.262). Catalysed by 4-hydroxythreonine-4-phosphate dehydrogenase: pdxA.
  3-Amino-2-oxopropyl phosphate => Pyridoxine phosphate. 3-Amino-2-oxopropyl phosphate + 1-Deoxy-D-xylulose 5-phosphate <=> Pyridoxine phosphate + Orthophosphate + 2 H2O (R05838, EC 2.6.99.2). Catalysed by pyridoxine 5-phosphate synthase: HPLT_08170.
  Thiamine => Thiamin diphosphate. ATP + Thiamine <=> AMP + Thiamin diphosphate (R00619, EC 2.7.6.2). Catalysed by thiamine pyrophosphokinase: HPLT_06475.
  6-Amino-6-deoxyfutalosine => Futalosine. 6-Amino-6-deoxyfutalosine + H2O <=> Futalosine + Ammonia (R10695, EC 3.5.4.40). Catalysed by aminodeoxyfutalosine deaminase: HPLT_01375.
  8-Amino-7-(carboxyamino)nonanoate => Dethiobiotin. 8-Amino-7-(carboxyamino)nonanoate + ATP <=> Dethiobiotin + ADP + Orthophosphate (R12934, EC 6.3.3.3). Catalysed by dethiobiotin synthetase: HPLT_00145.
  Chorismate => 4-Amino-4-deoxychorismate. Chorismate + L-Glutamine <=> 4-Amino-4-deoxychorismate + L-Glutamate (R01716, EC 2.6.1.85). Catalysed by para-aminobenzoate synthetase / 4-amino-4-deoxychorismate lyase: HPLT_01510.
  4-Amino-4-deoxychorismate => 4-Aminobenzoate. 4-Amino-4-deoxychorismate <=> 4-Aminobenzoate + Pyruvate (R05553, EC 4.1.3.38). Catalysed by para-aminobenzoate synthetase / 4-amino-4-deoxychorismate lyase: HPLT_01510.
  GTP => 7,8-Dihydroneopterin 3'-triphosphate. GTP + H2O <=> 7,8-Dihydroneopterin 3'-triphosphate + Formate (R00424, EC 3.5.4.16). Catalysed by GTP cyclohydrolase IA: folE (HPLT_04715); GTP cyclohydrolase I: HPLT_04885.
  7,8-Dihydroneopterin 3'-triphosphate => 6-Pyruvoyltetrahydropterin. 7,8-Dihydroneopterin 3'-triphosphate <=> 6-Pyruvoyltetrahydropterin + Triphosphate (R04286, EC 4.2.3.12). Catalysed by 6-pyruvoyltetrahydropterin/6-carboxytetrahydropterin synthase: HPLT_04735.
  4-Methyl-5-(2-phosphooxyethyl)thiazole + 4-Amino-5-hydroxymethyl-2-methylpyrimidine diphosphate => Thiamin monophosphate. 4-Amino-5-hydroxymethyl-2-methylpyrimidine diphosphate + 4-Methyl-5-(2-phosphooxyethyl)thiazole <=> Diphosphate + Thiamin monophosphate (R03223, EC 2.5.1.3). Catalysed by thiamine-phosphate pyrophosphorylase: thiE.
  NAD+ => NADP+. ATP + NAD+ <=> ADP + NADP+ (R00104, EC 2.7.1.23). Catalysed by NAD+ kinase: HPLT_07865.
  Tetrahydrofolate <=> THF-L-glutamate. ATP + Tetrahydrofolate + L-Glutamate <=> ADP + Orthophosphate + THF-L-glutamate (R00942, EC 6.3.2.17). Catalysed by dihydrofolate synthase / folylpolyglutamate synthase: HPLT_07975.
  Thiamine => 5-(2-Hydroxyethyl)-4-methylthiazole + 4-Amino-5-hydroxymethyl-2-methylpyrimidine. Thiamine + H2O <=> 4-Amino-5-hydroxymethyl-2-methylpyrimidine + 5-(2-Hydroxyethyl)-4-methylthiazole + H+ (R02133, EC 3.5.99.2). Catalysed by thiaminase (transcriptional activator TenA): HPLT_06465.
  4-Amino-5-hydroxymethyl-2-methylpyrimidine => 4-Amino-2-methyl-5-(phosphooxymethyl)pyrimidine. ATP + 4-Amino-5-hydroxymethyl-2-methylpyrimidine <=> ADP + 4-Amino-2-methyl-5-(phosphooxymethyl)pyrimidine (R03471, EC 2.7.1.49). Catalysed by hydroxymethylpyrimidine/phosphomethylpyrimidine kinase: HPLT_04275.
  5-(2-Hydroxyethyl)-4-methylthiazole => 4-Methyl-5-(2-phosphooxyethyl)thiazole. ATP + 5-(2-Hydroxyethyl)-4-methylthiazole <=> ADP + 4-Methyl-5-(2-phosphooxyethyl)thiazole (R04448, EC 2.7.1.50). Catalysed by hydroxyethylthiazole kinase: HPLT_04280.
  L-Methionine => S-Adenosyl-L-methionine. Orthophosphate + Diphosphate + S-Adenosyl-L-methionine <=> ATP + L-Methionine + H2O (R00177, EC 2.5.1.6). Catalysed by S-adenosylmethionine synthetase: HPLT_01030.
  L-Cysteine => [Enzyme]-S-sulfanylcysteine. [Enzyme]-cysteine + L-Cysteine <=> [Enzyme]-S-sulfanylcysteine + L-Alanine (R07460, EC 2.8.1.7). Catalysed by cysteine desulfurase: HPLT_01155.
  THF-polyglutamate <=> THF-polyglutamate. ATP + THF-polyglutamate(n) + L-Glutamate <=> ADP + Orthophosphate + THF-polyglutamate(n+1) (R04241, EC 6.3.2.17). Catalysed by dihydrofolate synthase / folylpolyglutamate synthase: HPLT_07975.

[Other genes on the map]
  HPLT_02120: 2-amino-4-hydroxy-6-hydroxymethyldihydropteridine pyrophosphokinase [K00950; EC 2.7.6.3]

[Modules complete in this genome]
  Adenine ribonucleotide biosynthesis, IMP => ADP,ATP (M00049)
  Pyrimidine ribonucleotide biosynthesis, UMP => UDP/UTP,CDP/CTP (M00052)
  Coenzyme A biosynthesis, pantothenate => CoA (M00120)
  Heme biosynthesis, plants and bacteria, glutamate => heme (M00121)
  Biotin biosynthesis, pimeloyl-ACP/CoA => biotin (M00123)
  Molybdenum cofactor biosynthesis, GTP => molybdenum cofactor (M00880)
  Menaquinone biosynthesis, modified futalosine pathway (M00931)
